Cell wall biosynthesis in Bacillus cereus BDRD ST24
Subsystem of AGORA2 Bacillus cereus BDRD ST24, a genome-scale metabolic model of Bacillus cereus BDRD ST24, version 2.01. It holds 80 reactions and 59 genes.

reaction | equation | compartment | EC | gene rule | PMID
dTDP-4-amino-4,6-dideoxy-D-glucose ammonia-lyase(dTDP-3-oxo-4,6-dideoxy-D-glucose-forming) | dTDP-4-amino-4,6-dideoxy-D-galactose <-> dTDP-3-oxo-4,6-dideoxy-D-glucose + Ammonium | cytosol | - | BCERE0012_RS04280 | -
R07384 | CMP + 2 H+ + Plasmenylethanolamine <-> 1-Alkenyl-2-acylglycerol + CDP-ethanolamine(1-) | cytosol | - | WP_000893060.1 or BCERE0012_RS17950 | -
Plasmenylethanolamine ethanolamine phosphohydrolase | H2O + Plasmenylethanolamine <-> 1-Alkenyl-2-acylglycerol + O-phosphonatoethanaminium(1-) | cytosol | - | WP_000730997.1 | -
CDP-glycerol polyglycerophosphate glycerophosphotransferase | N-Acetyl-beta-D-mannosaminyl-1,4-N-acetyl-D- glucosaminyldiphosphoundecaprenol + 45 CDPglycerol <-> 45 CMP + 45 H+ + Prenol-45n teichoic acid | cytosol | - | - | -
D-alanine-polyphosphoribitol ligase | 45 D-alanine + 45 ATP + Prenol-45n teichoic acid -> 45 AMP + 45 H2O + 45 Diphosphate + Prenol-45n teichoic acid-alanine substituted | cytosol | - | BCERE0012_RS06560 and (BCERE0012_RS06545 or BCERE0012_RS13380) and (WP_000807310.1 or BCERE0012_RS06550) and BCERE0012_RS06555 | -
Teichoic acid D-alanine substituted export | Peptidoglycan polymer (n-1 subunits) + Prenol-45n teichoic acid-alanine substituted <-> glycerol teichoic acid (n=45), linked, D-ala substituted + Undecaprenyl phosphate | cytosol | - | - | -
UDP-N-acetylglucosamine:undecaprenylphosphate N-acetylglucosamine -1-phosphate transferase | UDP-N-acetyl-alpha-D-glucosamine(2-) + Undecaprenyl phosphate -> UMP + Undecaprenyl diphospho N-acetyl-glucosamine | cytosol | 2.7.8.33 | BCERE0012_RS25000 | -
Minor teichoic acid synthesis (n=30) | H2O + 30 UDP-N-acetyl-D-galactosamine(2-) + 30 UDPglucose <-> minor teichoic acid (acetylgalactosamine glucose phosphate, n=30) + 30 UDP + 30 UMP | cytosol | - | - | -
teichuronic acid n=45 unlinked GalNAc-GlcA repeated | 45 UDP-N-acetyl-D-galactosamine(2-) + 45 UDP-D-glucuronate <-> 45 H+ + teichuronic acid (GlcA + GalNac, 45 repeating unit) + 45 UDP + 45 UMP | cytosol | - | unknown genes and BCERE0012_RS07680 and unknown gene and BCERE0012_RS07675 and unknown gene | -
phospho-N-acetylmuramoyl-pentapeptide-transferase (gamma-glutamate) | UDP-N-acetylmuramoyl-L-alanyl-gamma-D-glutamyl-L-lysyl-D-alanyl-D-alanine + Undecaprenyl phosphate -> Undecaprenyl-diphospho-N-acetylmuramoyl-L-alanyl-gamma-D-glutamyl-L-lysyl-D-alanyl-D-alanine + UMP | cytosol | 2.7.8.13 | BCERE0012_RS17950 or WP_000893060.1 | -
UDP-N-acetylglucosamine-N-acetylmuramyl-(pentapeptide)pyrophosphoryl-undecaprenol N-acetylglucosamine transferase | Undecaprenyl-diphospho-N-acetylmuramoyl-L-alanyl-gamma-D-glutamyl-L-lysyl-D-alanyl-D-alanine + UDP-N-acetyl-alpha-D-glucosamine(2-) -> H+ + Undecaprenyl-diphospho-N-acetylmuramoyl-(N-acetylglucosamine)-L-alanyl-gamma-D-glutamyl-L-lysyl-D-alanyl-D-alanine + UDP | cytosol | 2.4.1.227 | WP_000047551.1 or WP_000724775.1 or BCERE0012_RS20465 or BCERE0012_RS17965 or WP_011110342.1 or BCERE0012_RS18785 | -
glutamine synthetase (uaaGgla) | ATP + Ammonium + Undecaprenyl-diphospho-N-acetylmuramoyl-(N-acetylglucosamine)-L-alanyl-gamma-D-glutamyl-L-lysyl-D-alanyl-D-alanine -> ADP + H+ + phosphate + Undecaprenyl-diphospho-N-acetylmuramoyl-(N-acetylglucosamine)-L-alanyl-D-isoglutaminyl-L-lysyl-D-alanyl-D-alanine | cytosol | 6.3.1.2 | BCERE0012_RS17590 | -
phospho-N-acetylmuramoyl-pentapeptide-transferase (meso-2,6-diaminopimelate) | Undecaprenyl phosphate + UDP-N-acetylmuramoyl-L-alanyl-D-glutamyl-meso-2,6-diaminopimeloyl-D-alanyl-D-alanine -> Undecaprenyl-diphospho-N-acetylmuramoyl-L-alanyl-D-glutamyl-meso-2,6-diaminopimeloyl-D-alanyl-D-alanine + UMP | cytosol | 2.7.8.13 | BCERE0012_RS17950 or WP_000893060.1 | -
UDP-N-acetylglucosamine-N-acetylmuramyl-(pentapeptide)pyrophosphoryl-undecaprenol N-acetylglucosamine transferase | UDP-N-acetyl-alpha-D-glucosamine(2-) + Undecaprenyl-diphospho-N-acetylmuramoyl-L-alanyl-D-glutamyl-meso-2,6-diaminopimeloyl-D-alanyl-D-alanine -> H+ + Undecaprenyl-diphospho-N-acetylmuramoyl-(N-acetylglucosamine)-L-ala-D-glu-meso-2,6-diaminopimeloyl-D-ala-D-ala + UDP | cytosol | 2.4.1.227 | WP_000047551.1 or BCERE0012_RS20465 or WP_000724775.1 or WP_011110342.1 or BCERE0012_RS17965 or BCERE0012_RS18785 | -
glutamine synthetase (uaagmda) | ATP + Ammonium + Undecaprenyl-diphospho-N-acetylmuramoyl-(N-acetylglucosamine)-L-ala-D-glu-meso-2,6-diaminopimeloyl-D-ala-D-ala -> ADP + H+ + phosphate + Undecaprenyl-diphospho-N-acetylmuramoyl-(N-acetylglucosamine)-L-alanyl-D-glutaminyl-meso-2,6-diaminopimeloyl-D-alanyl-D-alanine | cytosol | 6.3.1.2 | BCERE0012_RS17590 | -
Peptidoglycan subunit synthesis | Peptidoglycan polymer (n-1 subunits) + H+ + Undecaprenyl-diphospho-N-acetylmuramoyl-(N-acetylglucosamine)-L-ala-D-glu-meso-2,6-diaminopimeloyl-D-ala-D-ala -> Peptidoglycan polymer (n subunits) + CO2 + Undecaprenyl diphosphate | cytosol | - | BCERE0012_RS07465 or BCERE0012_RS10915 or BCERE0012_RS06660 or BCERE0012_RS05100 or BCERE0012_RS25820 | -
undecaprenyl-diphosphatase | H2O + Undecaprenyl diphosphate -> H+ + phosphate + Undecaprenyl phosphate | cytosol | 3.6.1.27 | WP_001279958.1 or BCERE0012_RS01425 or BCERE0012_RS12975 or BCERE0012_RS03185 or WP_000796253.1 or WP_001110124.1 or BCERE0012_RS06620 | -
Teichoic acid glucose substituted export | Peptidoglycan polymer (n-1 subunits) + Prenol-45n teichoic acid-glucose substituted <-> glycerol teichoic acid (n=45), linked, glucose substituted + Undecaprenyl phosphate | cytosol | - | - | -
Teichoic acid unsubstituted export | Peptidoglycan polymer (n-1 subunits) + Prenol-45n teichoic acid <-> glycerol teichoic acid (n=45), linked, unsubstituted + Undecaprenyl phosphate | cytosol | - | - | -
Polyglycerol-phosphate alpha-glucosyltransferase | Prenol-45n teichoic acid + 45 UDPglucose <-> 45 H+ + Prenol-45n teichoic acid-glucose substituted + 45 UDP | cytosol | - | BCERE0012_RS25575 | -
Ethanolamine ammonia-lyase | Ethanolamine -> Acetaldehyde + Ammonium | cytosol | 4.3.1.7 | WP_000625682.1 or BCERE0012_RS01665 | -
glucosamine-1-phosphate N-acetyltransferase | Acetyl-CoA + D-Glucosamine 1-phosphate -> N-Acetyl-D-glucosamine 1-phosphate + CoA + H+ | cytosol | 2.3.1.157 | 526974.3.1297_5_4.peg | -
glutamine synthetase (uaaAgld) | ATP + Ammonium + Undecaprenyl-diphospho-N-acetylmuramoyl-(N-acetylglucosamine)-L-alanyl-D-glutamyl-L-lysyl-D-alanyl-D-alanine -> ADP + H+ + phosphate + Undecaprenyl-diphospho-N-acetylmuramoyl-(N-acetylglucosamine)-L-alanyl-D-glutaminyl-L-lysyl-D-alanyl-D-alanine | cytosol | 6.3.1.2 | BCERE0012_RS17590 | -
Hexadecanoyl(palmitoyl)-glycerol-3-phosphate O-acyltransferase | Glycerol 3-phosphate + fa6coa,Iso-C16:0 CoA Isohexadecanoyl-CoA <-> 1-hexadecanoyl-sn-glycerol 3-phosphate + CoA | cytosol | - | (WP_000258976.1 or WP_000610870.1) or (BCERE0012_RS17090 and BCERE0012_RS18265) | -
isoheptadecanoyl-UDP-glucosyltransferase (monoglucosyl) | 1,2-Diisoheptadecanoyl-sn-glycerol + UDPglucose <-> H+ + Monoglucosyl-1,2 diisoheptadecanoylglycerol + UDP | cytosol | - | BCERE0012_RS02260 | -
isoheptadecanoyl-UDP-glucosyltransferase (diglucosyl) | Monoglucosyl-1,2 diisoheptadecanoylglycerol + UDPglucose <-> Diglucosyl-1,2 diisoheptadecanoylglycerol + H+ + UDP | cytosol | - | BCERE0012_RS02260 | -
isoheptadecanoyl-lipoteichoic acid synthesis (n=24), linked, unsubstituted | 24 CDPglycerol + Diglucosyl-1,2 diisoheptadecanoylglycerol <-> 24 CMP + 24 H+ + Isoheptadecanoyllipoteichoic acid (n=24), linked, unsubstituted | cytosol | 2.7.8.12 | - | -
Isoheptadecanoyl-lipoteichoic acid synthesis n=24 linked glucose substituted | Isoheptadecanoyllipoteichoic acid (n=24), linked, unsubstituted + 24 UDPglucose <-> 24 H+ + Isoheptadecanoyllipoteichoic acid (n=24), linked, glucose substituted + 24 UDP | cytosol | - | BCERE0012_RS25575 | -
Isoheptadecanoyl-lipoteichoic acid synthesis n=24 unlinked D-alanine substituted | 24 D-alanine + 24 ATP + Isoheptadecanoyllipoteichoic acid (n=24), linked, unsubstituted -> 24 AMP + 24 H2O + Isoheptadecanoyllipoteichoic acid (n=24), linked, D-alanine substituted + 24 Diphosphate | cytosol | - | BCERE0012_RS13380 or BCERE0012_RS06545 | -
isoheptadecanoyl-lipoteichoic acid synthesis (n=24), linked, N-acetylglucosamine substituted | Isoheptadecanoyllipoteichoic acid (n=24), linked, unsubstituted + 24 UDP-N-acetyl-alpha-D-glucosamine(2-) <-> 24 H+ + Isoheptadecanoyllipoteichoic acid (n=24), linked, N-acetyl-D-glucosamine + 24 UDP | cytosol | 2.7.8.- | BCERE0012_RS25000 | -
isopentadecanoyl-UDP-glucosyltransferase (monoglucosyl) | 1,2-Diisopentadecanoyl-sn-glycerol + UDPglucose <-> H+ + Monoglucosyl-1,2 diisopentadecanoylglycerol + UDP | cytosol | - | BCERE0012_RS02260 | -
isopentadecanoyl-UDP-glucosyltransferase (diglucosyl) | Monoglucosyl-1,2 diisopentadecanoylglycerol + UDPglucose <-> Diglucosyl-1,2 diisopentadecanoylglycerol + H+ + UDP | cytosol | - | BCERE0012_RS02260 | -
isotetradecanoyl-UDP-glucosyltransferase (monoglucosyl) | 1,2-Diisotetradecanoyl-sn-glycerol + UDPglucose <-> H+ + Monoglucosyl-1,2 diisotetradecanoylglycerol + UDP | cytosol | - | BCERE0012_RS02260 | -
isotetradecanoyl-UDP-glucosyltransferase (diglucosyl) | Monoglucosyl-1,2 diisotetradecanoylglycerol + UDPglucose <-> Diglucosyl-1,2 diisotetradecanoylglycerol + H+ + UDP | cytosol | - | BCERE0012_RS02260 | -
isohexadecanoyl-UDP-glucosyltransferase (monoglucosyl) | 1,2-Diisohexadecanoyl-sn-glycerol + UDPglucose <-> H+ + Monoglucosyl-1,2 diisohexadecanoylglycerol + UDP | cytosol | - | BCERE0012_RS02260 | -
isohexadecanoyl-UDP-glucosyltransferase (diglucosyl) | Monoglucosyl-1,2 diisohexadecanoylglycerol + UDPglucose <-> Diglucosyl-1,2 diisohexadecanoylglycerol + H+ + UDP | cytosol | - | BCERE0012_RS02260 | -
Myristoyl-UDP-glucosyltransferase monoglucosyl | 1,2-Diacyl-sn-glycerol (ditetradecanoyl, n-C14:0) + UDPglucose <-> H+ + Monoglucosyl-1,2 dimyristoylglycerol + UDP | cytosol | - | BCERE0012_RS02260 | -
Myristoyl-UDP-glucosyltransferase diglucosyl | Monoglucosyl-1,2 dimyristoylglycerol + UDPglucose <-> Diglucosyl-1,2 dimyristoylglycerol + H+ + UDP | cytosol | - | BCERE0012_RS02260 | -
phosphoglucosamine mutase | D-Glucosamine 1-phosphate <-> D-Glucosamine 6-phosphate | cytosol | 5.4.2.10 | 526974.3.2907_3.peg | -
Palmitoyl-UDP-glucosyltransferase monoglucosyl | 1,2-Diacyl-sn-glycerol (dihexadecanoyl, n-C16:0) + UDPglucose <-> H+ + Monoglucosyl-1,2 dipalmitoylglycerol + UDP | cytosol | - | BCERE0012_RS02260 | -
Palmitoyl-UDP-glucosyltransferase diglucosyl | Monoglucosyl-1,2 dipalmitoylglycerol + UDPglucose <-> Diglucosyl-1,2 dipalmitoylglycerol + H+ + UDP | cytosol | - | BCERE0012_RS02260 | -
Stearoyl-glycerol-3-phosphate O-acyltransferase | Glycerol 3-phosphate + Stearoyl-CoA (n-C18:0CoA) -> 1-octadecanoyl-sn-glycerol 3-phosphate + CoA | cytosol | - | (WP_000258976.1 or WP_000610870.1) or (BCERE0012_RS17090 and BCERE0012_RS18265) | -
Stearoyl-UDP-glucosyltransferase monoglucosyl | 1,2-Diacyl-sn-glycerol (dioctadecanoyl, n-C18:0) + UDPglucose -> H+ + Monoglucosyl-1,2 distearoylglycerol + UDP | cytosol | - | BCERE0012_RS02260 | -
Stearoyl-UDP-glucosyltransferase diglucosyl | Monoglucosyl-1,2 distearoylglycerol + UDPglucose -> Diglucosyl-1,2 distearoylglycerol + H+ + UDP | cytosol | - | BCERE0012_RS02260 | -
stearoyl-lipoteichoic acid synthesis (n=24), linked, unsubstituted | 24 CDPglycerol + Diglucosyl-1,2 distearoylglycerol <-> 24 CMP + 24 H+ + Stearoyllipoteichoic acid (n=24), linked, unsubstituted | cytosol | 2.7.8.12 | - | -
Stearoyl-lipoteichoic acsd synthesis n=24 linked glucose substituted | Stearoyllipoteichoic acid (n=24), linked, unsubstituted + 24 UDPglucose <-> 24 H+ + Stearoyllipoteichoic acid (n=24), linked, glucose substituted + 24 UDP | cytosol | - | BCERE0012_RS25575 | -
Stearoyl-lipoteichoic acid synthesis n=24 unlinked D-alanine substituted | 24 D-alanine + 24 ATP + Stearoyllipoteichoic acid (n=24), linked, unsubstituted -> 24 AMP + 24 H2O + 24 Diphosphate + Stearoyllipoteichoic acid (n=24), linked, D-alanine substituted | cytosol | - | BCERE0012_RS06545 or BCERE0012_RS13380 | -
stearoyl-lipoteichoic acid synthesis (n=24), linked, N-acetylglucosamine substituted | Stearoyllipoteichoic acid (n=24), linked, unsubstituted + 24 UDP-N-acetyl-alpha-D-glucosamine(2-) <-> 24 H+ + Stearoyllipoteichoic acid (n=24), linked, N-acetyl-D-glucosamine + 24 UDP | cytosol | 2.7.8.- | BCERE0012_RS25000 | -
Tetradecanoyl-CoA(myristoyl)-glycerol-3-phosphate O-acyltransferase | Glycerol 3-phosphate + Tetradecanoyl-CoA (n-C14:0CoA) <-> 1-tetradecanoyl-sn-glycerol 3-phosphate + CoA | cytosol | - | (WP_000610870.1 or WP_000258976.1) or (BCERE0012_RS18265 and BCERE0012_RS17090) | -
DTDP-4-Dehydrorhamnose 3, 5-Epimerase | dTDP-4-dehydro-6-deoxy-alpha-D-glucose(2-) -> dTDP-4-dehydro-6-deoxy-L-mannose(2-) | cytosol | 5.1.3.13 | WP_000869415.1 or BCERE0012_RS05825 | -
anteisoheptadecanoyl-lipoteichoic acid synthesis (n=24), linked, unsubstituted | 24 CDPglycerol + Diglucosyl-1,2 dianteisoheptadecanoylglycerol <-> Anteisoheptadecanoyllipoteichoic acid (n=24), linked, unsubstituted + 24 CMP + 24 H+ | cytosol | 2.7.8.12 | - | -
Anteisoheptadecanoyl-lipoteichoic acid synthesis n=24 linked glucose substituted | Anteisoheptadecanoyllipoteichoic acid (n=24), linked, unsubstituted + 24 UDPglucose <-> Anteisoheptadecanoyllipoteichoic acid (n=24), linked, glucose substituted + 24 H+ + 24 UDP | cytosol | - | BCERE0012_RS25575 | -
Anteisoheptadecanoyl-lipoteichoic acid synthesis n=24 unlinked D-alanine substituted | Anteisoheptadecanoyllipoteichoic acid (n=24), linked, unsubstituted + 24 D-alanine + 24 ATP -> Anteisoheptadecanoyllipoteichoic acid (n=24), linked, D-alanine substituted + 24 AMP + 24 H2O + 24 Diphosphate | cytosol | - | BCERE0012_RS13380 or BCERE0012_RS06545 | -
anteisoheptadecanoyl-lipoteichoic acid synthesis (n=24), linked, N-acetylglucosamine substituted | Anteisoheptadecanoyllipoteichoic acid (n=24), linked, unsubstituted + 24 UDP-N-acetyl-alpha-D-glucosamine(2-) <-> Anteisoheptadecanoyllipoteichoic acid (n=24), linked, N-acetyl-D-glucosamine + 24 H+ + 24 UDP | cytosol | 2.7.8.- | BCERE0012_RS25000 | -
Myristoyl-lipoteichoic acid synthesis n=24 linked glucose substituted | Myristoyllipoteichoic acid (n=24), linked, unsubstituted + 24 UDPglucose <-> 24 H+ + Myristoyllipoteichoic acid (n=24), linked, glucose substituted + 24 UDP | cytosol | - | BCERE0012_RS25575 | -
Palmitoyl-lipoteichoic acid synthesis n=24 linked glucose substituted | Palmitoyllipoteichoic acid (n=24), linked, unsubstituted + 24 UDPglucose <-> 24 H+ + Palmitoyllipoteichoic acid (n=24), linked, glucose substituted + 24 UDP | cytosol | - | BCERE0012_RS25575 | -
Anteisopentadecanoyl-lipoteichoic acid synthesis n=24 linked glucose substituted | Anteisopentadecanoyllipoteichoic acid (n=24), linked, unsubstituted + 24 UDPglucose <-> Anteisopentadecanoyllipoteichoic acid (n=24), linked, glucose substituted + 24 H+ + 24 UDP | cytosol | - | BCERE0012_RS25575 | -
Isotetradecanoyl-lipoteichoic acid synthesis n=24 linked glucose substituted | Isotetradecanoyllipoteichoic acid (n=24), linked, unsubstituted + 24 UDPglucose <-> 24 H+ + Isotetradecanoyllipoteichoic acid (n=24), linked, glucose substituted + 24 UDP | cytosol | - | BCERE0012_RS25575 | -
Isopentadecanoyl-lipoteichoic acid synthesis n=24 linked glucose substituted | Isopentadecanoyllipoteichoic acid (n=24), linked, unsubstituted + 24 UDPglucose <-> 24 H+ + Isopentadecanoyllipoteichoic acid (n=24), linked, glucose substituted + 24 UDP | cytosol | - | BCERE0012_RS25575 | -
Isohexadecanoyl-lipoteichoic acid synthesis n=24 linked glucose substituted | Isohexadecanoyllipoteichoic acid (n=24), linked, unsubstituted + 24 UDPglucose <-> 24 H+ + Isohexadecanoyllipoteichoic acid (n=24), linked, glucose substituted + 24 UDP | cytosol | - | BCERE0012_RS25575 | -
Myristoyl-lipoteichoic acid synthesis n=24 unlinked D-alanine substituted | 24 D-alanine + 24 ATP + Myristoyllipoteichoic acid (n=24), linked, unsubstituted -> 24 AMP + 24 H2O + Myristoyllipoteichoic acid (n=24), linked, D-alanine substituted + 24 Diphosphate | cytosol | - | BCERE0012_RS13380 or BCERE0012_RS06545 | -
Palmitoyl-lipoteichoic acid synthesis n=24 unlinked D-alanine substituted | 24 D-alanine + 24 ATP + Palmitoyllipoteichoic acid (n=24), linked, unsubstituted -> 24 AMP + 24 H2O + Palmitoyllipoteichoic acid (n=24), linked, D-alanine substituted + 24 Diphosphate | cytosol | - | BCERE0012_RS06545 or BCERE0012_RS13380 | -
Anteisopentadecanoyl-lipoteichoic acid synthesis n=24 unlinked D-alanine substituted | Anteisopentadecanoyllipoteichoic acid (n=24), linked, unsubstituted + 24 D-alanine + 24 ATP -> Anteisopentadecanoyllipoteichoic acid (n=24), linked, D-alanine substituted + 24 AMP + 24 H2O + 24 Diphosphate | cytosol | - | BCERE0012_RS06545 or BCERE0012_RS13380 | -
Isotetradecanoyl-lipoteichoic acid synthesis n=24 unlinked D-alanine substituted | 24 D-alanine + 24 ATP + Isotetradecanoyllipoteichoic acid (n=24), linked, unsubstituted -> 24 AMP + 24 H2O + Isotetradecanoyllipoteichoic acid (n=24), linked, D-alanine substituted + 24 Diphosphate | cytosol | - | BCERE0012_RS13380 or BCERE0012_RS06545 | -
Isopentadecanoyl-lipoteichoic acid synthesis n=24 unlinked D-alanine substituted | 24 D-alanine + 24 ATP + Isopentadecanoyllipoteichoic acid (n=24), linked, unsubstituted -> 24 AMP + 24 H2O + Isopentadecanoyllipoteichoic acid (n=24), linked, D-alanine substituted + 24 Diphosphate | cytosol | - | BCERE0012_RS06545 or BCERE0012_RS13380 | -
Isohexadecanoyl-lipoteichoic acid synthesis n=24 unlinked D-alanine substituted | 24 D-alanine + 24 ATP + Isohexadecanoyllipoteichoic acid (n=24), linked, unsubstituted -> 24 AMP + 24 H2O + Isohexadecanoyllipoteichoic acid (n=24), linked, D-alanine substituted + 24 Diphosphate | cytosol | - | BCERE0012_RS06545 or BCERE0012_RS13380 | -
myristoyl-lipoteichoic acid synthesis (n=24), linked, N-acetylglucosamine substituted | Myristoyllipoteichoic acid (n=24), linked, unsubstituted + 24 UDP-N-acetyl-alpha-D-glucosamine(2-) <-> 24 H+ + Myristoyllipoteichoic acid (n=24), linked, N-acetyl-D-glucosamine + 24 UDP | cytosol | 2.7.8.- | BCERE0012_RS25000 | -
palmitoyl-lipoteichoic acid synthesis (n=24), linked, N-acetylglucosamine substituted | Palmitoyllipoteichoic acid (n=24), linked, unsubstituted + 24 UDP-N-acetyl-alpha-D-glucosamine(2-) <-> 24 H+ + Palmitoyllipoteichoic acid (n=24), linked, N-acetyl-D-glucosamine + 24 UDP | cytosol | 2.7.8.- | BCERE0012_RS25000 | -
anteisopentadecanoyl-lipoteichoic acid synthesis (n=24), linked, N-acetylglucosamine substituted | Anteisopentadecanoyllipoteichoic acid (n=24), linked, unsubstituted + 24 UDP-N-acetyl-alpha-D-glucosamine(2-) <-> Anteisopentadecanoyllipoteichoic acid (n=24), linked, N-acetyl-D-glucosamine + 24 H+ + 24 UDP | cytosol | 2.7.8.- | BCERE0012_RS25000 | -
isotetradecanoyl-lipoteichoic acid synthesis (n=24), linked, N-acetylglucosamine substituted | Isotetradecanoyllipoteichoic acid (n=24), linked, unsubstituted + 24 UDP-N-acetyl-alpha-D-glucosamine(2-) <-> 24 H+ + Isotetradecanoyllipoteichoic acid (n=24), linked, N-acetyl-D-glucosamine + 24 UDP | cytosol | 2.7.8.- | BCERE0012_RS25000 | -
isopentadecanoyl-lipoteichoic acid synthesis (n=24), linked, N-acetylglucosamine substituted | Isopentadecanoyllipoteichoic acid (n=24), linked, unsubstituted + 24 UDP-N-acetyl-alpha-D-glucosamine(2-) <-> 24 H+ + Isopentadecanoyllipoteichoic acid (n=24), linked, N-acetyl-D-glucosamine + 24 UDP | cytosol | 2.7.8.- | BCERE0012_RS25000 | -
isohexadecanoyl-lipoteichoic acid synthesis (n=24), linked, N-acetylglucosamine substituted | Isohexadecanoyllipoteichoic acid (n=24), linked, unsubstituted + 24 UDP-N-acetyl-alpha-D-glucosamine(2-) <-> 24 H+ + Isohexadecanoyllipoteichoic acid (n=24), linked, N-acetyl-D-glucosamine + 24 UDP | cytosol | 2.7.8.- | BCERE0012_RS25000 | -
UDP-N-acetylenolpyruvoylglucosamine reductase | H+ + NADPH + UDP-N-acetyl-3-O-(1-carboxyvinyl)-D-glucosamine -> NADP+ + UDP-N-acetylmuramate | cytosol | 1.1.1.158 | WP_000946323.1 or BCERE0012_RS17970 or BCERE0012_RS24520 or BCERE0012_RS07945 | -
UDP-N-acetylmuramoyl-L-alanine synthetase | L-alanine + ATP + UDP-N-acetylmuramate -> ADP + H+ + phosphate + UDP-N-acetylmuramoyl-L-alanine | cytosol | 6.3.2.8 | BCERE0012_RS22560 or WP_000012470.1 | -
UDP-N-acetylmuramoyl-L-alanyl-D-glutamate synthetase | ATP + D-Glutamate + UDP-N-acetylmuramoyl-L-alanine -> ADP + H+ + phosphate + UDP-N-acetylmuramoyl-L-alanyl-D-glutamate | cytosol | 6.3.2.9 | BCERE0012_RS17955 or WP_000860115.1 | -
UDP-N-acetylmuramoyl-L-alanyl-D-glutamate:L-lysine ligase | ATP + L-lysine + UDP-N-acetylmuramoyl-L-alanyl-D-glutamate <-> ADP + H+ + phosphate + UDP-N-acetylmuramoyl-L-alanyl-alpha-D-glutamyl-L-lysine | cytosol | - | BCERE0012_RS20530 or WP_000366599.1 or WP_000642750.1 | -
UDP-N-acetylmuramoyl-L-alanyl-D-glutamyl-meso-2,6-diaminopimelate synthetase | meso-2,6-Diaminoheptanedioate + ATP + UDP-N-acetylmuramoyl-L-alanyl-D-glutamate -> ADP + H+ + phosphate + UDP-N-acetylmuramoyl-L-alanyl-D-gamma-glutamyl-meso-2,6-diaminopimelate | cytosol | 6.3.2.13 | BCERE0012_RS17945 | -
UDP-N-acetylmuramoyl-L-alanyl-D-glutamyl-meso-2,6-diaminopimeloyl-D-alanyl-D-alanine synthetase | D-Alanyl-D-alanine + ATP + UDP-N-acetylmuramoyl-L-alanyl-D-gamma-glutamyl-meso-2,6-diaminopimelate -> ADP + H+ + phosphate + UDP-N-acetylmuramoyl-L-alanyl-D-glutamyl-meso-2,6-diaminopimeloyl-D-alanyl-D-alanine | cytosol | 6.3.2.15 | - | -
Undecaprenyl diphosphate synthase | Farnesyl diphosphate + 8 Isopentenyl diphosphate -> 8 Diphosphate + Undecaprenyl diphosphate | cytosol | 2.5.1.31 | BCERE0012_RS18415 | -
URFGTT | 2-Octaprenyl-6-methoxy-1,4-benzoquinone + S-Adenosyl-L-methionine -> 2-Octaprenyl-3-methyl-6-methoxy-1,4-benzoquinone + S-Adenosyl-L-homocysteine + H+ | cytosol | 2.1.1.- | 526974.3.2020_13.peg or 526974.3.2647_13.peg | -